One subsystem of GCA_000165735.1 (dienerlab/2026_strain_course), a genome-scale metabolic model of an organism or community that the file does not name: 15 reactions and 4 genes.

1. methionine aminotransferase, EC 2.6.1.1, 2.6.1.57, 2.6.1.5, 2.6.1.27
   L-Tyrosine + 4-methylthio 2-oxobutyrate ⇌ L-Methionine + p-hydroxyphenylpyruvate  (cytosol)
   Genes: GL538184_1_100 or GL538194_1_13

2. 2-keto-4-methylthiobutyrate transamination, EC 2.6.1.1, 2.6.1.57, 2.6.1.27
   L-Glutamate + 4-methylthio 2-oxobutyrate ⇌ L-Methionine + 2-Oxoglutarate  (cytosol)
   Genes: GL538184_1_100 or GL538194_1_13

3. L-Aspartate:2-oxoglutarate aminotransferase, EC 2.6.1.1, 2.6.1.57, 2.6.1.27
   2-Oxoglutarate + L-Aspartate ⇌ Oxaloacetate + L-Glutamate  (cytosol)
   Genes: GL538184_1_100 or GL538194_1_13

4. L-Tryptophan:2-oxoglutarate aminotransferase, EC 2.6.1.1, 2.6.1.57, 2.6.1.27
   2-Oxoglutarate + L-Tryptophan ⇌ L-Glutamate + Indolepyruvate  (cytosol)
   Genes: GL538184_1_100 or GL538194_1_13

5. L-Phenylalanine:2-oxoglutarate aminotransferase, EC 2.6.1.1, 2.6.1.57, 2.6.1.27
   2-Oxoglutarate + L-Phenylalanine ⇌ L-Glutamate + Phenylpyruvate  (cytosol)
   Genes: GL538184_1_100 or GL538194_1_13

6. L-Tyrosine:2-oxoglutarate aminotransferase, EC 2.6.1.1, 2.6.1.57, 2.6.1.27
   2-Oxoglutarate + L-Tyrosine ⇌ L-Glutamate + p-hydroxyphenylpyruvate  (cytosol)
   Genes: GL538184_1_100 or GL538194_1_13

7. L-Cysteine:2-oxoglutarate aminotransferase, EC 2.6.1.1, 2.6.1.57, 2.6.1.27
   2-Oxoglutarate + L-Cysteine ⇌ L-Glutamate + Mercaptopyruvate  (cytosol)
   Genes: GL538184_1_100 or GL538194_1_13

8. L-Cysteate:2-oxoglutarate aminotransferase, EC 2.6.1.1, 2.6.1.57, 2.6.1.27
   2-Oxoglutarate + L-Cysteate ⇌ L-Glutamate + 3-Sulfopyruvate  (cytosol)
   Genes: GL538184_1_100 or GL538194_1_13

9. 3-Sulfino-L-alanine:2-oxoglutarate aminotransferase, EC 2.6.1.1, 2.6.1.57, 2.6.1.27
   2-Oxoglutarate + 3-Sulfinoalanine ⇌ L-Glutamate + 3-Sulfinopyruvate  (cytosol)
   Genes: GL538184_1_100 or GL538194_1_13

10. 5-Hydroxy-L-tryptophan:2-oxoglutarate aminotransferase, EC 2.6.1.1, 2.6.1.57, 2.6.1.27
   2-Oxoglutarate + 5-Hydroxy-L-tryptophan ⇌ L-Glutamate + 5-Hydroxyindolepyruvate  (cytosol)
   Genes: GL538184_1_100 or GL538194_1_13

11. L-erythro-4-Hydroxyglutamate:2-oxoglutarate aminotransferase, EC 2.6.1.1, 2.6.1.57, 2.6.1.27
   2-Oxoglutarate + (2S,4R)-2-amino-4-hydroxypentanedioate ⇌ L-Glutamate + (2R)-2-hydroxy-4-oxopentanedioate  (cytosol)
   Genes: GL538184_1_100 or GL538194_1_13

12. L-arogenate:2-oxoglutarate aminotransferase, EC 2.6.1.1, 2.6.1.57, 2.6.1.27
   Oxaloacetate + Pretyrosine ⇌ L-Aspartate + Prephenate  (cytosol)
   Genes: GL538184_1_100 or GL538194_1_13

13. 3-(aryl)acrylate reductase, EC 1.3.8.15
   ETF-Reduced + (E)-Cinnamate → H+ + ETF-Oxidized + Phenylpropanoate  (cytosol)
   Genes: GL538208_1_325 or GL538208_1_462

14. 3-(aryl)acrylate reductase, EC 1.3.8.15
   ETF-Reduced + (2E)-3-(1H-indol-3-yl)prop-2-enoate → H+ + ETF-Oxidized + 3-(1H-indol-3-yl)propanoate  (cytosol)
   Genes: GL538208_1_325 or GL538208_1_462

15. 3-(aryl)acrylate reductase, EC 1.3.8.15
   ETF-Reduced + 4-Coumarate → H+ + ETF-Oxidized + Phloretate  (cytosol)
   Genes: GL538208_1_325 or GL538208_1_462

Subsystem: L-tyrosine degradation V (Stickland reaction)